cis-vaccenate biosynthesis in an organism or community that the file does not name
Subsystem of BV (cumbof/muODE), a genome-scale metabolic model of an organism or community that the file does not name. It holds 71 reactions and 13 genes.

- H+ + NADH + (2E)-Dodecenoyl-[acp] -> NAD + Dodecanoyl-ACP in the cytosol. Dodecanoyl-[acyl-carrier protein]:malonyl-CoA C-acyltransferase(decarboxylating, oxoacyl- and enoyl-reducing) (EC 2.3.1.85, 2.3.1.86), encoded by CP000139_1_1513 or CP000139_1_2746 or CP000139_1_2818 or CP000139_1_9.
- H+ + Dodecanoyl-ACP + Malonyl-acyl-carrierprotein- -> CO2 + 3-oxotetradecanoyl-acp + ACP in the cytosol. dodecanoyl-[acyl-carrier-protein]:malonyl-[acyl-carrier-protein] C-acyltransferase (decarboxylating) (EC 2.3.1.85, 2.3.1.86), encoded by CP000139_1_1023 or CP000139_1_1031 or CP000139_1_1062 or CP000139_1_1513 or CP000139_1_2746 or CP000139_1_397 or CP000139_1_467 or CP000139_1_9.
- NADP + HMA <-> H+ + NADPH + 3-oxotetradecanoyl-acp in the cytosol. (3R)-3-Hydroxytetradecanoyl-[acyl-carrier-protein]:NADP+ oxidoreductase (EC 2.3.1.85, 2.3.1.86), encoded by CP000139_1_1022 or CP000139_1_1513 or CP000139_1_2746 or CP000139_1_397 or CP000139_1_9.
- H2O + Dodecanoyl-ACP -> H+ + ACP + ddca in the cytosol. Dodecanoyl-[acyl-carrier-protein] hydrolase (EC 3.1.2.21), encoded by CP000139_1_2510 or CP000139_1_3055.
- (R)-3-Hydroxybutanoyl-[acyl-carrier protein] -> H2O + But-2-enoyl-[acyl-carrier protein] in the cytosol. (3R)-3-Hydroxybutanoyl-[acyl-carrier-protein] hydro-lyase (EC 4.2.1.59), encoded by CP000139_1_102.
- H+ + NADH + But-2-enoyl-[acyl-carrier protein] -> NAD + Butyryl-ACP in the cytosol. Butyryl-[acyl-carrier protein]:malonyl-CoA C-acyltransferase(decarboxylating, oxoacyl- and enoyl-reducing) (EC 2.3.1.85, 2.3.1.86), encoded by CP000139_1_1513 or CP000139_1_2746 or CP000139_1_2818 or CP000139_1_9.
- H+ + Butyryl-ACP + Malonyl-acyl-carrierprotein- -> CO2 + 3-Oxohexanoyl-[acp] + ACP in the cytosol. butyryl-[acyl-carrier protein]:malonyl-[acyl-carrier-protein] C-acyltransferase (decarboxylating) (EC 2.3.1.85, 2.3.1.86), encoded by CP000139_1_1023 or CP000139_1_1031 or CP000139_1_1062 or CP000139_1_1513 or CP000139_1_2746 or CP000139_1_397 or CP000139_1_467 or CP000139_1_9.
- NADP + D-3-Hydroxyhexanoyl-[acp] <-> H+ + NADPH + 3-Oxohexanoyl-[acp] in the cytosol. (3R)-3-Hydroxyhexanoyl-[acyl-carrier-protein]:NADP+ oxidoreductase (EC 2.3.1.85, 2.3.1.86), encoded by CP000139_1_1022 or CP000139_1_1513 or CP000139_1_2746 or CP000139_1_397 or CP000139_1_9.
- (R)-3-Hydroxyacyl-[acyl-carrier protein] <-> H2O + But-2-enoyl-[acyl-carrier protein] in the cytosol. 3-hydroxyacyl-[acyl-carrier-protein] dehydratase (n-C4:0) (EC 4.2.1.59), encoded by CP000139_1_102.
- D-3-Hydroxyhexanoyl-[acp] <-> H2O + (2E)-Hexenoyl-[acp] in the cytosol. (3R)-3-Hydroxybutanoyl-[acyl-carrier-protein] hydro-lyase (EC 2.3.1.85, 2.3.1.86), encoded by CP000139_1_102 or CP000139_1_1513 or CP000139_1_2746 or CP000139_1_397 or CP000139_1_9.
- H+ + NADH + (2E)-Hexenoyl-[acp] -> NAD + Hexanoyl-ACP in the cytosol. Hexanoyl-[acyl-carrier protein]:malonyl-CoA C-acyltransferase(decarboxylating, oxoacyl- and enoyl-reducing) (EC 2.3.1.85, 2.3.1.86), encoded by CP000139_1_1513 or CP000139_1_2746 or CP000139_1_2818 or CP000139_1_9.
- H+ + Hexanoyl-ACP + Malonyl-acyl-carrierprotein- -> CO2 + 3-oxooctanoyl-acp + ACP in the cytosol. hexanoyl-[acyl-carrier protein]:malonyl-[acyl-carrier-protein] C-acyltransferase (decarboxylating) (EC 2.3.1.85, 2.3.1.86), encoded by CP000139_1_1023 or CP000139_1_1031 or CP000139_1_1062 or CP000139_1_1513 or CP000139_1_2746 or CP000139_1_397 or CP000139_1_467 or CP000139_1_9.
- NADP + (R)-3-Hydroxyoctanoyl-[acyl-carrier protein] <-> H+ + NADPH + 3-oxooctanoyl-acp in the cytosol. (3R)-3-Hydroxyoctanoyl-[acyl-carrier-protein]:NADP+ oxidoreductase (EC 2.3.1.85, 2.3.1.86), encoded by CP000139_1_1022 or CP000139_1_1513 or CP000139_1_2746 or CP000139_1_397 or CP000139_1_9.
- R-3-hydroxypalmitoyl-acyl-carrierprotein- <-> H2O + (2E)-Hexadecenoyl-[acp] in the cytosol. (3R)-3-Hydroxypalmitoyl-[acyl-carrier-protein] hydro-lyase (EC 2.3.1.85, 2.3.1.86), encoded by CP000139_1_102 or CP000139_1_1513 or CP000139_1_2746 or CP000139_1_397 or CP000139_1_9.
- H+ + NADH + (2E)-Hexadecenoyl-[acp] -> NAD + hexadecanoyl-acp in the cytosol. Hexadecanoyl-[acyl-carrier protein]:malonyl-CoA C-acyltransferase(decarboxylating, oxoacyl- and enoyl-reducing) (EC 2.3.1.85, 2.3.1.86), encoded by CP000139_1_1513 or CP000139_1_2746 or CP000139_1_2818 or CP000139_1_9.
- H+ + NADH + (2E)-Hexadecenoyl-[acp] -> NAD + Palmitoyl-ACP in the cytosol. trans hexadecenoyl-[acp] reductase (EC 1.3.1.9), encoded by CP000139_1_2818.
- (R)-3-Hydroxyoctanoyl-[acyl-carrier protein] -> H2O + (2E)-Octenoyl-[acp] in the cytosol. (3R)-3-Hydroxybutanoyl-[acyl-carrier-protein] hydro-lyase (EC 2.3.1.85, 2.3.1.86), encoded by CP000139_1_102 or CP000139_1_1513 or CP000139_1_2746 or CP000139_1_397 or CP000139_1_9.
- H+ + NADH + (2E)-Octenoyl-[acp] -> NAD + Octanoyl-ACP in the cytosol. Octanoyl-[acyl-carrier protein]:malonyl-CoA C-acyltransferase(decarboxylating, oxoacyl- and enoyl-reducing) (EC 2.3.1.85, 2.3.1.86), encoded by CP000139_1_1513 or CP000139_1_2746 or CP000139_1_2818 or CP000139_1_9.
- H+ + Octanoyl-ACP + Malonyl-acyl-carrierprotein- -> CO2 + 3-oxodecanoyl-acp + ACP in the cytosol. Octanoyl-[acyl-carrier protein]:malonyl-[acyl-carrier-protein] C-acyltransferase (decarboxylating) (EC 2.3.1.85, 2.3.1.86), encoded by CP000139_1_1023 or CP000139_1_1031 or CP000139_1_1062 or CP000139_1_1513 or CP000139_1_2746 or CP000139_1_397 or CP000139_1_467 or CP000139_1_9.
- H+ + NADPH + 3-oxodecanoyl-acp -> NADP + (R)-3-Hydroxydecanoyl-[acyl-carrier protein] in the cytosol. (3R)-3-Hydroxydecanoyl-[acyl-carrier-protein]:NADP+ oxidoreductase (EC 2.3.1.85, 2.3.1.86), encoded by CP000139_1_1022 or CP000139_1_1513 or CP000139_1_2746 or CP000139_1_397 or CP000139_1_9.
- (R)-3-Hydroxydecanoyl-[acyl-carrier protein] <-> H2O + (2E)-Decenoyl-[acp] in the cytosol. (3R)-3-Hydroxybutanoyl-[acyl-carrier-protein] hydro-lyase (EC 2.3.1.85, 2.3.1.86), encoded by CP000139_1_102 or CP000139_1_1513 or CP000139_1_2746 or CP000139_1_397 or CP000139_1_9.
- H+ + NADH + (2E)-Decenoyl-[acp] -> NAD + Decanoyl-ACP in the cytosol. Decanoyl-[acyl-carrier protein]:malonyl-CoA C-acyltransferase(decarboxylating, oxoacyl- and enoyl-reducing) (EC 2.3.1.85, 2.3.1.86), encoded by CP000139_1_1513 or CP000139_1_2746 or CP000139_1_2818 or CP000139_1_9.
- H+ + Decanoyl-ACP + Malonyl-acyl-carrierprotein- -> CO2 + 3-oxododecanoyl-acp + ACP in the cytosol. Decanoyl-[acyl-carrier protein]:malonyl-[acyl-carrier-protein] C-acyltransferase (decarboxylating) (EC 2.3.1.85, 2.3.1.86), encoded by CP000139_1_1023 or CP000139_1_1031 or CP000139_1_1062 or CP000139_1_1513 or CP000139_1_2746 or CP000139_1_397 or CP000139_1_467 or CP000139_1_9.
- NADP + D-3-Hydroxydodecanoyl-[acp] <-> H+ + NADPH + 3-oxododecanoyl-acp in the cytosol. (3R)-3-Hydroxydodecanoyl-[acyl-carrier-protein]:NADP+ oxidoreductase (EC 2.3.1.85, 2.3.1.86), encoded by CP000139_1_1022 or CP000139_1_1513 or CP000139_1_2746 or CP000139_1_397 or CP000139_1_9.
- H2O + Decanoyl-ACP -> H+ + ACP + Decanoate in the cytosol. fatty-acyl-ACP hydrolase (EC 3.1.2.14), no gene assigned.
- H2O + Octanoyl-ACP -> H+ + ACP + octanoate in the cytosol. fatty-acyl-ACP hydrolase (EC 3.1.2.14), no gene assigned.
- HMA <-> H2O + (2E)-Tetradecenoyl-[acp] in the cytosol. (3R)-3-Hydroxypalmitoyl-[acyl-carrier-protein] hydro-lyase (EC 2.3.1.85, 2.3.1.86), encoded by CP000139_1_102 or CP000139_1_1513 or CP000139_1_2746 or CP000139_1_397 or CP000139_1_9.
- H+ + NADH + (2E)-Tetradecenoyl-[acp] -> NAD + Myristoyl-ACP in the cytosol. Tetradecanoyl-[acyl-carrier protein]:malonyl-CoA C-acyltransferase(decarboxylating, oxoacyl- and enoyl-reducing) (EC 2.3.1.85, 2.3.1.86), encoded by CP000139_1_1513 or CP000139_1_2746 or CP000139_1_2818 or CP000139_1_9.
- H+ + Myristoyl-ACP + Malonyl-acyl-carrierprotein- -> CO2 + 3-oxohexadecanoyl-acp + ACP in the cytosol. Tetradecanoyl-[acyl-carrier protein]:malonyl-[acyl-carrier-protein] C-acyltransferase (decarboxylating) (EC 2.3.1.85, 2.3.1.86), encoded by CP000139_1_1023 or CP000139_1_1031 or CP000139_1_1062 or CP000139_1_1513 or CP000139_1_2746 or CP000139_1_397 or CP000139_1_467 or CP000139_1_9.
- NADP + R-3-hydroxypalmitoyl-acyl-carrierprotein- <-> H+ + NADPH + 3-oxohexadecanoyl-acp in the cytosol. (3R)-3-Hydroxypalmitoyl-[acyl-carrier-protein]:NADP+ oxidoreductase (EC 2.3.1.85, 2.3.1.86), encoded by CP000139_1_1022 or CP000139_1_1513 or CP000139_1_2746 or CP000139_1_397 or CP000139_1_9.
- H2O + Myristoyl-ACP -> H+ + ACP + Myristic acid in the cytosol. fatty-acyl-ACP hydrolase (EC 3.1.2.14), no gene assigned.
- NADP + (R)-3-Hydroxybutanoyl-[acyl-carrier protein] <-> H+ + NADPH + Acetoacetyl-ACP in the cytosol. (3R)-3-Hydroxybutanoyl-[acyl-carrier protein]:NADP+ oxidoreductase (EC 2.3.1.85, 2.3.1.86), encoded by CP000139_1_1022 or CP000139_1_1513 or CP000139_1_2746 or CP000139_1_397 or CP000139_1_9.
- H+ + Malonyl-acyl-carrierprotein- + Acetyl-ACP -> CO2 + Acetoacetyl-ACP + ACP in the cytosol. Acyl-[acyl-carrier-protein]:malonyl-[acyl-carrier-protein] C-acyltransferase (decarboxylating) (EC 2.3.1.85, 2.3.1.86), encoded by CP000139_1_1023 or CP000139_1_1031 or CP000139_1_1062 or CP000139_1_1513 or CP000139_1_2746 or CP000139_1_397 or CP000139_1_467 or CP000139_1_9.
- H+ + NADPH + 4-methyl-3-oxo-hexanoyl-ACP <-> NADP + 4-methyl-3-hydroxy-hexanoyl-ACP in the cytosol. 4-methyl-3-oxo-hexanoyl-ACP:NADP+ oxidoreductase (EC 1.1.1.100), encoded by CP000139_1_1022 or CP000139_1_397.
- H+ + NADPH + 6-methyl-3-oxo-octanoyl-ACP <-> NADP + 6-methyl-3-hydroxy-octanoyl-ACP in the cytosol. 6-methyl-3-oxo-octanoyl-ACP:NADP+ oxidoreductase (EC 1.1.1.100), encoded by CP000139_1_1022 or CP000139_1_397.
- H+ + NADPH + 8-methyl-3-oxo-decanoyl-ACP <-> NADP + 8-methyl-3-hydroxy-decanoyl-ACP in the cytosol. 8-methyl-3-oxo-decanoyl-ACP:NADP+ oxidoreductase (EC 1.1.1.100), encoded by CP000139_1_1022 or CP000139_1_397.
- H+ + NADPH + 10-methyl-3-oxo-dodecanoyl-ACP <-> NADP + 10-methyl-3-hydroxy-dodecanoyl-ACP in the cytosol. 10-methyl-3-oxo-dodecanoyl-ACP:NADP+ oxidoreductase (EC 1.1.1.100), encoded by CP000139_1_1022 or CP000139_1_397.
- H+ + NADPH + 12-methyl-3-oxo-tetra-decanoyl-ACP <-> NADP + 12-methyl-3-hydroxy-tetra-decanoyl-ACP in the cytosol. 12-methyl-3-oxo-tetra-decanoyl-ACP:NADP+ oxidoreductase (EC 1.1.1.100), encoded by CP000139_1_1022 or CP000139_1_397.
- H+ + NADPH + 14-methyl-3-oxo-hexa-decanoyl-ACP <-> NADP + 14-methyl-3-hydroxy-hexa-decanoyl-ACP in the cytosol. 14-methyl-3-oxo-hexa-decanoyl-ACP:NADP+ oxidoreductase (EC 1.1.1.100), encoded by CP000139_1_1022 or CP000139_1_397.
- H+ + NADPH + 5-methyl-3-oxo-hexanoyl-ACP <-> NADP + 5-methyl-3-hydroxy-hexanoyl-ACP in the cytosol. 5-methyl-3-oxo-hexanoyl-ACP:NADP+ oxidoreductase (EC 1.1.1.100), encoded by CP000139_1_1022 or CP000139_1_397.
- H+ + NADPH + 7-methyl-3-oxo-octanoyl-ACP <-> NADP + 7-methyl-3-hydroxy-octanoyl-ACP in the cytosol. 7-methyl-3-oxo-octanoyl-ACP:NADP+ oxidoreductase (EC 1.1.1.100), encoded by CP000139_1_1022 or CP000139_1_397.
- H+ + NADPH + 9-methyl-3-oxo-decanoyl-ACP <-> NADP + 9-methyl-3-hydroxy-decanoyl-ACP in the cytosol. 9-methyl-3-oxo-decanoyl-ACP:NADP+ oxidoreductase (EC 1.1.1.100), encoded by CP000139_1_1022 or CP000139_1_397.
- H+ + NADPH + 11-methyl-3-oxo-dodecanoyl-ACP <-> NADP + 11-methyl-3-hydroxy-dodecanoyl-ACP in the cytosol. 11-methyl-3-oxo-dodecanoyl-ACP:NADP+ oxidoreductase (EC 1.1.1.100), encoded by CP000139_1_1022 or CP000139_1_397.
- H+ + NADPH + 13-methyl-3-oxo-tetra-decanoyl-ACP <-> NADP + 13-methyl-3-hydroxy-tetra-decanoyl-ACP in the cytosol. 13-methyl-3-oxo-tetra-decanoyl-ACP:NADP+ oxidoreductase (EC 1.1.1.100), encoded by CP000139_1_1022 or CP000139_1_397.
- H+ + NADPH + 15-methyl-3-oxo-hexa-decanoyl-ACP <-> NADP + 15-methyl-3-hydroxy-hexa-decanoyl-ACP in the cytosol. 15-methyl-3-oxo-hexa-decanoyl-ACP:NADP+ oxidoreductase (EC 1.1.1.100), encoded by CP000139_1_1022 or CP000139_1_397.
- H+ + NADPH + 4-methyl-3-oxo-pentanoyl-ACP <-> NADP + 4-methyl-3-hydroxy-pentanoyl-ACP in the cytosol. 4-methyl-3-oxo-pentanoyl-ACP:NADP+ oxidoreductase (EC 1.1.1.100), encoded by CP000139_1_1022 or CP000139_1_397.
- H+ + NADPH + 6-methyl-3-oxo-heptanoyl-ACP <-> NADP + 6-methyl-3-hydroxy-heptanoyl-ACP in the cytosol. 6-methyl-3-oxo-heptanoyl-ACP:NADP+ oxidoreductase (EC 1.1.1.100), encoded by CP000139_1_1022 or CP000139_1_397.
- H+ + NADPH + 8-methyl-3-oxo-nonanoyl-ACP <-> NADP + 8-methyl-3-hydroxy-nonanoyl-ACP in the cytosol. 8-methyl-3-oxo-nonanoyl-ACP:NADP+ oxidoreductase (EC 1.1.1.100), encoded by CP000139_1_1022 or CP000139_1_397.
- H+ + NADPH + 10-methyl-3-oxo-undecanoyl-ACP <-> NADP + 10-methyl-3-hydroxy-undecanoyl-ACP in the cytosol. 10-methyl-3-oxo-undecanoyl-ACP:NADP+ oxidoreductase (EC 1.1.1.100), encoded by CP000139_1_1022 or CP000139_1_397.
- H+ + NADPH + 12-methyl-3-oxo-tridecanoyl-ACP <-> NADP + 12-methyl-3-hydroxy-tridecanoyl-ACP in the cytosol. 12-methyl-3-oxo-tridecanoyl-ACP:NADP+ oxidoreductase (EC 1.1.1.100), encoded by CP000139_1_1022 or CP000139_1_397.
- H+ + NADPH + 14-methyl-3-oxo-pentadecanoyl-ACP <-> NADP + 14-methyl-3-hydroxy-pentadecanoyl-ACP in the cytosol. 14-methyl-3-oxo-pentadecanoyl-ACP:NADP+ oxidoreductase (EC 1.1.1.100), encoded by CP000139_1_1022 or CP000139_1_397.
- H+ + NADPH + 3-Oxooctodecanoyl-ACP <-> NADP + 3-Hydroxyoctodecanoyl-ACP in the cytosol. 3-Hydroxyoctodecanoyl-ACP:NADP+ oxidoreductase (EC 1.1.1.100), encoded by CP000139_1_1022 or CP000139_1_397.
- H+ + NADH + trans-2,3-Dehydroacyl-[acyl-carrier protein] -> NAD + Acyl-[acyl-carrier protein] in the cytosol. acyl-[acyl-carrier-protein]:NAD+ oxidoreductase (EC 1.3.1.9), encoded by CP000139_1_2818.
- R-3-hydroxypalmitoyl-acyl-carrierprotein- <-> H2O + 2-Hexadecenoyl-[acyl-carrier protein] in the cytosol. (3R)-3-Hydroxypalmitoyl-[acyl-carrier protein] hydro-lyase (EC 4.2.1.59), encoded by CP000139_1_102.
- H+ + NADH + (2E)-Octadecenoyl-[acp] -> NAD + Stearoyl-[acyl-carrier protein] in the cytosol. rxn07579 (EC 1.3.1.9), encoded by CP000139_1_2818.
- H2O + Stearoyl-[acyl-carrier protein] -> H+ + ACP + ocdca in the cytosol. RXN-9548 (EC 3.1.2.14), no gene assigned.
- H+ + NADPH + 3-oxo-cis-dodec-5-enoyl-[acyl-carrier protein] <-> NADP + (R)-3-hydroxy-cis-dodec-5-enoyl-[acyl-carrier protein] in the cytosol. 3-oxoacyl-[acyl-carrier-protein] reductase (n-C12:1) (EC 1.1.1.100), encoded by CP000139_1_1022 or CP000139_1_397.
- (R)-3-hydroxy-cis-dodec-5-enoyl-[acyl-carrier protein] -> H2O + trans-3-cis-5-dodecenoyl-[acyl-carrier protein] in the cytosol. 3-hydroxyacyl-[acyl-carrier-protein] dehydratase (n-C12:1) (EC 4.2.1.59), encoded by CP000139_1_102.
- H+ + NADH + trans-3-cis-5-dodecenoyl-[acyl-carrier protein] <-> NAD + cis-dodec-5-enoyl-[acyl-carrier protein] in the cytosol. enoyl-[acyl-carrier-protein] reductase (NADH) (n-C12:1) (EC 1.3.1.9), encoded by CP000139_1_2818.
- H+ + NADPH + 3-oxo-cis-myristol-7-eoyl-[acyl-carrier protein] <-> NADP + (R)-3-hydroxy-cis-myristol-7-eoyl-[acyl-carrier protein] in the cytosol. 3-oxoacyl-[acyl-carrier-protein] reductase (n-C14:1) (EC 1.1.1.100), encoded by CP000139_1_1022 or CP000139_1_397.
- (R)-3-hydroxy-cis-myristol-7-eoyl-[acyl-carrier protein] -> H2O + trans-3-cis-7-myristoleoyl-[acyl-carrier protein] in the cytosol. 3-hydroxyacyl-[acyl-carrier-protein] dehydratase (n-C14:1) (EC 4.2.1.59), encoded by CP000139_1_102.
- H+ + NADH + trans-3-cis-7-myristoleoyl-[acyl-carrier protein] <-> NAD + Tetradecenoyl-ACP in the cytosol. enoyl-[acyl-carrier-protein] reductase (NADH) (n-C14:1) (EC 1.3.1.9), encoded by CP000139_1_2818.
- H+ + NADPH + 3-oxo-cis-palm-9-eoyl-[acyl-carrier protein] <-> NADP + (R)-3-hydroxy-cis-palm-9-eoyl-[acyl-carrier protein] in the cytosol. 3-oxoacyl-[acyl-carrier-protein] reductase (n-C16:1) (EC 1.1.1.100), encoded by CP000139_1_1022 or CP000139_1_397.
- (R)-3-hydroxy-cis-palm-9-eoyl-[acyl-carrier protein] -> H2O + trans-3-cis-9-palmitoleoyl-[acyl-carrier protein] in the cytosol. 3-hydroxyacyl-[acyl-carrier-protein] dehydratase (n-C16:1) (EC 4.2.1.59), encoded by CP000139_1_102.
- H+ + NADH + trans-3-cis-9-palmitoleoyl-[acyl-carrier protein] <-> NAD + Hexadecenoyl-ACP in the cytosol. enoyl-[acyl-carrier-protein] reductase (NADH) (n-C16:1) (EC 1.3.1.9), encoded by CP000139_1_2818.
- H+ + NADPH + 3-Oxooctadecanoyl-[acyl-carrier protein] <-> NADP + R-3-Hydroxyoctadecanoyl-acyl-carrierprotein- in the cytosol. 3-oxoacyl-[acyl-carrier-protein] reductase (n-C18:0) (EC 1.1.1.100), encoded by CP000139_1_1022 or CP000139_1_397.
- R-3-Hydroxyoctadecanoyl-acyl-carrierprotein- -> H2O + trans-octadec-2-enoyl-[acyl-carrier protein] in the cytosol. 3-hydroxyacyl-[acyl-carrier-protein] dehydratase (n-C18:0) (EC 4.2.1.59), encoded by CP000139_1_102.
- H+ + NADPH + 3-oxo-cis-vacc-11-enoyl-[acyl-carrier protein] <-> NADP + (R)-3-hydroxy-cis-vacc-11-enoyl-[acyl-carrier protein] in the cytosol. 3-oxoacyl-[acyl-carrier-protein] reductase (n-C18:1) (EC 1.1.1.100), encoded by CP000139_1_1022 or CP000139_1_397.
- (R)-3-hydroxy-cis-vacc-11-enoyl-[acyl-carrier protein] -> H2O + trans-3-cis-11-vacceoyl-[acyl-carrier protein] in the cytosol. 3-hydroxyacyl-[acyl-carrier-protein] dehydratase (n-C18:1) (EC 4.2.1.59), encoded by CP000139_1_102.
- H+ + NADH + trans-3-cis-11-vacceoyl-[acyl-carrier protein] <-> NAD + Octadecenoyl-ACP in the cytosol. enoyl-[acyl-carrier-protein] reductase (NADH) (n-C18:1) (EC 1.3.1.9), encoded by CP000139_1_2818.
- H2O + Octadecanoyl-ACP -> H+ + ACP + ocdca in the cytosol. fatty-acyl-ACP hydrolase (EC 3.1.2.14), no gene assigned.

Genes: CP000139_1_1513, CP000139_1_2746, CP000139_1_2818, CP000139_1_9, CP000139_1_102, CP000139_1_397, CP000139_1_1022, CP000139_1_1023, CP000139_1_1031, CP000139_1_1062, CP000139_1_467, CP000139_1_2510, CP000139_1_3055